One subsystem of Gut microbiome atlas model msp_0325, a genome-scale metabolic model of Ruminococcus sp. UNK.MGS-30 (metagenomic species pangenome msp_0325): 12 reactions.
The model file names no subsystems; reactions are grouped by the subsystem or pathway that their identifiers have in BiGG, VMH, KEGG or MetaCyc, so a group may be only a fragment of its pathway.

- NADH + H+ + Androstenedione -> NAD + Testosterone in the cytosol. Testosterone:NAD+ oxidoreductase (EC 1.1.1.51, 1.1.1.63, 1.1.1.239), no gene assigned.
- H2O + Estrone 3-sulfate -> Sulfate + H+ + Estrone in the cytosol. Estrone 3-sulfate sulfohydrolase (EC 3.1.6.1), no gene assigned.
- NADH + H+ + Estrone -> NAD + Estradiol in the cytosol. Estradiol-17beta:NAD+ 17-oxidoreductase (EC 1.1.1.51, 1.1.1.62), no gene assigned.
- NADPH + H+ + Estrone -> NADP + Estradiol in the cytosol. Estradiol-17beta:NADP+ 17-oxidoreductase (EC 1.1.1.51, 1.1.1.62), no gene assigned.
- NADH + H+ + Urocortisone -> NAD + Cortolone in the cytosol. Cortolone:NAD+ oxidoreductase (EC 1.1.1.53), no gene assigned.
- NADH + H+ + Urocortisol -> NAD + Cortol in the cytosol. Cortol:NAD+ oxidoreductase (EC 1.1.1.53), no gene assigned.
- NADH + H+ + 5beta-Pregnane-3alpha,21-diol-11,20-dione -> NAD + 3alpha,20alpha,21-Trihydroxy-5beta-pregnane-11-one in the cytosol. 3alpha,20alpha,21-Trihydroxy-5beta-pregnane-11-one:NAD+ (EC 1.1.1.53), no gene assigned.
- NADH + H+ + 3alpha-Hydroxy-5beta-pregnane-20-one -> NAD + Diol in the cytosol. Pregnanediol:NAD+ oxidoreductase (EC 1.1.1.53), no gene assigned.
- NADH + H+ + 16alpha-Hydroxyestrone -> NAD + Estriol in the cytosol. Estriol:NAD+ 17-oxidoreductase (EC 1.1.1.62), no gene assigned.
- NADP + Estriol <-> NADPH + H+ + 16alpha-Hydroxyestrone in the cytosol. Estriol:NADP+ 17-oxidoreductase (EC 1.1.1.62), no gene assigned.
- NADH + H+ + 4-Androsten-11beta-ol-3,17-dione -> NAD + 11beta-Hydroxytestosterone in the cytosol. 11beta,17beta-dihydroxy-4-androsten-3-one:NAD+ 17-oxidoreductase (EC 1.1.1.62), no gene assigned.
- NADP + 11beta-Hydroxytestosterone <-> NADPH + H+ + 4-Androsten-11beta-ol-3,17-dione in the cytosol. 11beta,17beta-dihydroxy-4-androsten-3-one:NADP+ 17-oxidoreductase (EC 1.1.1.62), no gene assigned.

Subsystem: Steroid hormone biosynthesis